GLYCEROPHOSPHOLIPID METABOLISM in an organism or community that the file does not name
Subsystem of reduced_model_S35 (LewisLabUCSD/iCHO3K), a genome-scale metabolic model of an organism or community that the file does not name. It holds 81 reactions and 120 genes.

1. glycerol kinase (GLYKm), EC 2.7.1.30
   atp c10h12n5o13p3 + glycerol -> H+ + adp c10h12n5o10p2 + glycerol 3-phosphate  (mitochondrion)
   Genes: Gk5

2. CDP-Diacylglycerol-Glycerol-3-Phosphate 3-Phosphatidyltransferase (HMR_0582)
   glycerol 3-phosphate + cytidine-5'-diphosphate-diacylglycerol -> H+ + cmp c9h12n3o8p + phosphatidyl glycerol phosphate  (mitochondrion)
   Genes: Pgs1

3. glycerol-3-phosphate acyltransferase (GPAMm)
   glycerol 3-phosphate + rtotalcoa -> CoA + lysophosphatidic acid  (mitochondrion)
   Genes: Gpam or Gpat2

4. 1-acylglycerol-3-phosphate O-acyltransferase 1 (AGPAT1m)
   rtotal2coa + lysophosphatidic acid -> CoA + phosphatidate(2-)  (mitochondrion)
   Genes: Agpat5 or Gpat2 or Agpat4 or Abhd5 or Mboat2 or Gpat3 or Agpat2 or Agpat1 or Agpat5 or Agpat3 or Lclat1

5. phosphatidate cytidylyltransferase (CDSm)
   H+ + ctp c9h12n3o14p3 + phosphatidate(2-) -> diphosphate + cytidine-5'-diphosphate-diacylglycerol  (mitochondrion)
   Genes: Cds1 or Cds2

6. CDP-Diacylglycerol:Phosphatidylglycerol 3-Phosphatidyltransferase (HMR_0586)
   cytidine-5'-diphosphate-diacylglycerol + phosphatidylglycerol(1-) -> H+ + cmp c9h12n3o8p + cardiolipin  (mitochondrion)
   Genes: Crls1

7. Formate Dehydrogenase (HMR_0703)
   2 H+ + 2 NADPH + palmitoyl-coa (n-c16:0coa) -> CoA + 2 NADP+ + hexadecanol  (peroxisome)
   Genes: LOC100758702 or Far1

8. 1-Acyl-Glycerone-3-Phosphate:Long-Chain-Alcohol O-3-Phospho-2-Oxopropanyltransferase (HMR_7594)
   Dihydroxyacetone phosphate acyl ester + hexadecanol -> hexadecanoate (n-c16:0) + o-alkylglycerone phosphate(2-)  (peroxisome)
   Genes: Agps

9. ATP:Glycerone Phosphotransferase (HMR_7755)
   atp c10h12n5o13p3 + dihydroxyacetone -> H+ + adp c10h12n5o10p2 + dihydroxyacetone phosphate  (extracellular space)
   Genes: Tkfc

10. phosphatidylethanolamine N-methyltransferase (PETOHMr)
   3 s-adenosyl-l-methionine + phosphatidylethanolamine -> 3 H+ + 3 s-adenosyl-l-homocysteine + phosphatidylcholine  (endoplasmic reticulum)
   Genes: Pemt

11. choline phosphatase (PCHOLPr)
   h2o + phosphatidylcholine -> H+ + choline c5h14no + phosphatidate(2-)  (endoplasmic reticulum)
   Genes: Pld1 or Pld2 or Pld3 or Pld4

12. Phospholipase A2, extracellular (PLA2_2e)
   h2o + phosphatidylcholine -> H+ + lysophosphatidylcholine + r total 2 position  (extracellular space)
   Genes: Pla2g5 or Pla2g12a or Pla2g2f or Pla2g2d or Pla2g10 or Pla2g2e or Pla2g4e or Pla2g2a or Pla2g3 or Pla2g4b

13. Phosphatidylserine decarboxylase (PSDm)
   H+ + phosphatidylserine -> co2 + phosphatidylethanolamine  (mitochondrion)
   Genes: Pisd

14. phosphatidylethanolamine N-methyltransferase (PETOHMm)
   3 s-adenosyl-l-methionine + phosphatidylethanolamine -> 3 H+ + 3 s-adenosyl-l-homocysteine + phosphatidylcholine  (mitochondrion)
   Genes: Pemt

15. Alcohol Dehydrogenase (NADP+) (RE2911C)
   NADPH + Dihydroxyacetone phosphate acyl ester -> H+ + NADP+ + lysophosphatidic acid  (cytosol)
   Genes: Akr1a1

16. Acylglycerol kinase (AGKm)
   atp c10h12n5o13p3 + Diacylglycerol -> H+ + adp c10h12n5o10p2 + phosphatidate(2-)  (mitochondrion)
   Genes: Agk

17. Beta-Galactosidase, Lysosomal (BGAL1l)
   h2o + ganglioside gm1 -> d-galactose + n-acetyl-beta-d-galactosaminyl-(1->4)-[alpha-n-acetylneuraminosyl-(2->3)]-beta-d-galactosyl-beta-d-glucosyl-(1<->1)-ceramide anion  (lysosome)
   Genes: (Ctsa and Glb1 and Galns and Neu1 and Psap) or (Ctsa and Glb1 and Galns and Neu1 and Gm2a) or (Ctsa and Glb1 and Psap) or (Ctsa and Glb1 and Gm2a)

18. Hexosaminidase A, Lysosomal (HEXA1l)
   h2o + n-acetyl-beta-d-galactosaminyl-(1->4)-[alpha-n-acetylneuraminosyl-(2->3)]-beta-d-galactosyl-beta-d-glucosyl-(1<->1)-ceramide anion -> n-acetyl-d-galactosamine + alpha-n-acetylneuraminosyl-(2->3)-beta-d-galactosyl-(1->4)-beta-d-glucosylceramide(1-); gm3  (lysosome)
   Genes: Hexa and (LOC100756951 or LOC100756663 or LOC100766960) and Gm2a

19. Beta-Galactosidase, Lysosomal (BGAL2l)
   h2o + gibberellin a1(1-) -> d-galactose + gibberellin a2  (lysosome)
   Genes: (Ctsa and Glb1 and Galns and Neu1 and Psap) or (Ctsa and Glb1 and Galns and Neu1 and Gm2a) or (Ctsa and Glb1 and Psap) or (Ctsa and Glb1 and Gm2a)

20. Hexosaminidase A;Lysosomal Or Hexosaminidase B;Lysosomal (HEXAHBl)
   h2o + gibberellin a2 -> n-acetyl-d-galactosamine + galactosyl glucosyl ceramide  (lysosome)
   Genes: Hexa and (LOC100756951 or LOC100756663 or LOC100766960) and Gm2a

21. Diacylglycerol phosphate kinase (DAGK)
   atp c10h12n5o13p3 + Diacylglycerol -> H+ + adp c10h12n5o10p2 + phosphatidate(2-)  (cytosol)
   Genes: Agk

22. phosphatidate cytidylyltransferase (CDS)
   H+ + phosphatidate(2-) + ctp c9h12n3o14p3 -> diphosphate + cytidine-5'-diphosphate-diacylglycerol  (cytosol)
   Genes: Cds1 or Cds2

23. phosphatidyl-CMP: glycerophosphate phosphatidyltransferase (PGPPT)
   glycerol 3-phosphate + cytidine-5'-diphosphate-diacylglycerol -> H+ + cmp c9h12n3o8p + phosphatidyl glycerol phosphate  (cytosol)
   Genes: Pgs1

24. alkyl acylglycerol phosphoethanolamine transferase (AGLPET)
   H+ + 1-alkyl 2-acylglycerol + cdpethanolamine c11h19n4o11p2 <-> h2o + cmp c9h12n3o8p + 1-alkyl 2-acylglycerol 3-phosphoethanolamine  (cytosol)
   Genes: Cept1

25. phosphatidylinositol synthase (Homo sapiens) (CDIPTr)
   cytidine-5'-diphosphate-diacylglycerol + myo-inositol <-> H+ + 1-phosphatidyl-1d-myo-inositol(1-) + cmp c9h12n3o8p  (cytosol)
   Genes: Cdipt

26. phosphatidylinositol 4-kinase (PIK4)
   atp c10h12n5o13p3 + 1-phosphatidyl-1d-myo-inositol(1-) -> H+ + adp c10h12n5o10p2 + 1-phosphatidyl-1d-myo-inositol 4-phosphate(3-)  (cytosol)
   Genes: Pi4kb or Pi4k2a or Pi4ka

27. phosphatidylinositol 4-phosphate 5-kinase (PI4P5K)
   atp c10h12n5o13p3 + 1-phosphatidyl-1d-myo-inositol 4-phosphate(3-) -> H+ + adp c10h12n5o10p2 + phosphatidylinositol 4,5-bisphosphate  (cytosol)
   Genes: LOC100750926 or Pip5k1a or Pip5k1c

28. phospholipase A2 (phosphatidylinositol) (PLA2_4)
   h2o + 1-phosphatidyl-1d-myo-inositol(1-) -> H+ + r total 2 position + lysophosphatidylinositol  (cytosol)
   Genes: Pla2g4a or Pla2g4c or Pla2g4d or Pla2g4e or Pla2g4f or Pla2g6 or Pnpla1 or Pla2g4b

29. alkyl glycerol phosphate acyltransferase (AGLPT)
   H+ + r total 2 position + o-alkylglycerone phosphate(2-) -> h2o + 1-alkyl 2-acylglycerol 3-phosphate  (cytosol)
   Genes: Agpat1

30. alkyl glycerol phosphate hydrolase (AGLPH)
   h2o + 1-alkyl 2-acylglycerol 3-phosphate -> phosphate + 1-alkyl 2-acylglycerol  (cytosol)

31. CDPethanolamine:1-Alkyl-2-Acylglycerol Ethanolaminephosphotransferase (HMR_7599)
   1-alkyl 2-acylglycerol + cdpethanolamine c11h19n4o11p2 -> cmp c9h12n3o8p + 1-alkyl 2-acylglycerol 3-phosphoethanolamine  (cytosol)
   Genes: Cept1 or Selenoi

32. alkyl acylglycerol phosphocholine transferase (AGLPC)
   cdpcholine c14h25n4o11p2 + 1-alkyl 2-acylglycerol -> H+ + h2o + 1-alkyl 2-acylglycerol 3-phosphocholine + cmp c9h12n3o8p  (cytosol)
   Genes: Cept1

33. Phospholipase A2 - Alkyl Acyl Pchol (PLA2)
   h2o + 1-alkyl 2-acylglycerol 3-phosphocholine -> H+ + 1-alkyl 2-lysoglycerol 3-phosphocholine + r total 2 position  (cytosol)
   Genes: Pla2g4a or Pla2g4c or Pla2g4d or Pla2g4e or Pla2g4f or Pla2g6 or Pnpla1 or LOC100768312 or Pla2g4b or Pla2g6

34. Acyl Coenzyme A:1-Alkyl-Sn-Glycero-3-Phosphocholine O-Acyltransferase (HMR_7614)
   rtotalcoa c + 1-alkyl 2-lysoglycerol 3-phosphocholine -> CoA + 1-alkyl 2-acylglycerol 3-phosphocholine  (cytosol)
   Genes: Lpcat2 or Lpcat3 or LOC103161085 or Lpcat4

35. alkyl glycerol phosphocholine acetyl transferase (PAFS)
   acetyl-coa + 1-alkyl 2-lysoglycerol 3-phosphocholine -> CoA + 1-alkyl 2-acteylglycerol 3-phosphocholine  (cytosol)
   Genes: LOC100768815 or Lpcat2 or LOC103161085 or Lpcat3 or Lpcat4 or Lpgat1

36. Platelet-activating factor acetylhydrolase (PAFH)
   h2o + 1-alkyl 2-acteylglycerol 3-phosphocholine -> H+ + acetate + 1-alkyl 2-lysoglycerol 3-phosphocholine  (cytosol)
   Genes: Pafah2 or (LOC100774126 and Pafah1b3) or Pafah1b1 or LOC100774126 or Pafah1b3

37. Lysophosphatidylinositol acyltransferase (LPIAT)
   rtotalcoa c + lysophosphatidylinositol -> CoA + 1-phosphatidyl-1d-myo-inositol(1-)  (cytosol)
   Genes: Mboat7

38. Phosphatidylglycerol phosphate phosphatase (cho) (PGPP)
   h2o + phosphatidyl glycerol phosphate -> phosphate + phosphatidylglycerol(1-)  (cytosol)
   Genes: Ptpmt1

39. phospholipase A2 (phosphatidylglycerol) (PLA2_6)
   h2o + phosphatidylglycerol(1-) -> H+ + r total 2 position + 1 acyl phosphoglycerol  (cytosol)
   Genes: Pla2g2d or Pla2g10 or Pla2g2e or Pla2g2a

40. Lysophosphatidylglycerol acyltransferase (LPGAT)
   rtotalcoa c + 1 acyl phosphoglycerol -> CoA + phosphatidylglycerol(1-)  (cytosol)
   Genes: Mboat1 or Lpgat1

41. Alpha-Galactosidase, Lysosomal (GLA2l)
   h2o + trihexosyl ceramide -> d-galactose + galactosyl glucosyl ceramide  (lysosome)
   Genes: Gla and Psap

42. 1- (Sn-Glycero-3-Phospho)-1D-Myo-Inositol Glycerophosphohydrolase (GLYC3PGPH)
   h2o + sn-glycero-3-phospho-1-inositol -> H+ + glycerol 3-phosphate + myo-inositol  (cytosol)
   Genes: Gde1

43. Glycerol-3-phosphate dehydrogenase (G3PD1ir), EC 1.1.1.8, 1.1.1.94
   H+ + NADH + dihydroxyacetone phosphate <-> NAD+ + glycerol 3-phosphate  (cytosol)
   Genes: Gpd1 or Gpd1l

44. glycerol-3-phosphate acyltransferase (GPAM)
   glycerol 3-phosphate + rtotalcoa c -> CoA + lysophosphatidic acid  (cytosol)
   Genes: Gpam or Gpat3 or Gpat4 or Gpat2

45. Sn-Glycero-3-Phospho-1-Inositol Inositolphosphohydrolase (GLYC3PIPH)
   h2o + sn-glycero-3-phospho-1-inositol <-> H+ + glycerol + 1d-myo-inositol 1-phosphate(2-)  (cytosol)
   Genes: Gdpd2

46. Ceramide phosphate Phosphatase (HMR_0767)
   h2o + ceramide 1-phosphate(2-) -> phosphate + n-acylsphingosine  (cytosol)
   Genes: Plpp3 or Plpp1 or Plpp2 or Plpp5 or Plpp7

47. alkyl glycerol phosphate reductase (AGLPR)
   H+ + NADPH + 1-alkyldihydroxyacetone phosphate -> NADP+ + o-alkylglycerone phosphate(2-)  (cytosol)

48. choline phosphate cytididyltransferase (CHLPCTD), EC 2.7.7.15
   H+ + ctp c9h12n3o14p3 + choline phosphate c5h13no4p -> diphosphate + cdpcholine c14h25n4o11p2  (cytosol)
   Genes: Pcyt1a or Pcyt1b

49. choline phosphotransferase (CEPTC)
   Diacylglycerol + cdpcholine c14h25n4o11p2 -> H+ + phosphatidylcholine + cmp c9h12n3o8p  (cytosol)
   Genes: Cept1 or Chpt1

50. Phosphatidylcholine:Sterol O-Acyltransferase (HMR_0634)
   chsterol c + phosphatidylcholine -> cholesterol ester + lysophosphatidylcholine  (cytosol)
   Genes: Lcat

51. lysophospholipase (LPASE)
   h2o + lysophosphatidylcholine -> H+ + rtotal c + sn-glycero-3-phosphocholine  (cytosol)
   Genes: Pla2g4a or Lypla1 or LOC100759021

52. Glycerophosphodiester phosphodiesterase (Glycerophosphocholine) (GPDDA1), EC 3.1.4.2, 3.1.4.46
   h2o + sn-glycero-3-phosphocholine -> H+ + glycerol 3-phosphate + choline c5h14no  (cytosol)
   Genes: Gpcpd1

53. Phosphatidylserine synthase 1 cho (PSSA1)
   l-serine + phosphatidylcholine <-> phosphatidylserine + choline c5h14no  (cytosol)
   Genes: Ptdss1

54. Phosphatidylserine synthase 2 cho (PSSA2)
   l-serine + phosphatidylethanolamine <-> phosphatidylserine + ethanolamine  (cytosol)
   Genes: LOC100763873 or Ptdss2 or Ptdss1

55. Ethanolamine kinase (ETHAK), EC 2.7.1.82
   atp c10h12n5o13p3 + ethanolamine -> H+ + adp c10h12n5o10p2 + ethanolamine phosphate c2h7no4p  (cytosol)
   Genes: Etnk2 or Etnk1 or (Chkb and Chka)

56. phosphoethanolamine cytidyltransferase (PETHCT), EC 2.7.7.14
   H+ + ctp c9h12n3o14p3 + ethanolamine phosphate c2h7no4p -> diphosphate + cdpethanolamine c11h19n4o11p2  (cytosol)
   Genes: Pcyt2

57. ethanolamine phosphotransferase (CEPTE), EC 2.7.8.1
   Diacylglycerol + cdpethanolamine c11h19n4o11p2 -> H+ + phosphatidylethanolamine + cmp c9h12n3o8p  (cytosol)
   Genes: Cept1 or Selenoi

58. GapFill-R02056
   s-adenosyl-l-methionine + phosphatidylethanolamine <-> s-adenosyl-l-homocysteine + phosphatidyl-n-methylethanolamine  (cytosol)
   Genes: Pemt

59. RE0066 (RE0066C), EC 2.1.1.103, 2.1.1.16, 2.1.1.71
   s-adenosyl-l-methionine + phosphatidyl-n-methylethanolamine -> 2 H+ + s-adenosyl-l-homocysteine + phosphatidyl-n-dimethylethanolamine  (cytosol)

60. S-Adenosyl-L-Methionine:Phosphatidyl-N-Dimethylethanolamine N-Methyltransferase (RE3511C), EC 2.1.1.16, 2.1.1.71
   s-adenosyl-l-methionine + phosphatidyl-n-dimethylethanolamine -> s-adenosyl-l-homocysteine + phosphatidylcholine  (cytosol)
   Genes: Pemt

61. choline phosphatase (PCHOLP)
   h2o + phosphatidylcholine -> H+ + phosphatidate(2-) + choline c5h14no  (cytosol)
   Genes: Pld1 or Pld2

62. Phospholipase A2, cytosolic (PLA2c)
   h2o + phosphatidylcholine -> H+ + lysophosphatidylcholine + r total 2 position  (cytosol)
   Genes: Pla2g6 or Pla2g3 or Pla2g4a or Pla2g12a or Pla2g5 or Pla2g2f or Pla2g4b or Pla2g4e or Pla2g4c or Pla2g4f or LOC100768312 or Pla2g2a or Pla2g2e or Pla2g4d

63. Lysophosphatidylcholine acyltransferase (LPCAT)
   rtotalcoa c + lysophosphatidylcholine -> CoA + phosphatidylcholine  (cytosol)
   Genes: LOC100768815 or Lpcat2 or LOC103161085 or Lpcat3 or Lpcat4

64. Phospholipase D (HMR_0642)
   h2o + phosphatidylethanolamine -> H+ + phosphatidate(2-) + ethanolamine  (cytosol)
   Genes: Pld1 or Pld3 or Pld2 or Pld4

65. S-Adenosyl-L-Methionine:Phosphatidylethanolamine N-Methyltransferase (HMR_0653)
   s-adenosyl-l-methionine + phosphatidylethanolamine -> 2 H+ + s-adenosyl-l-homocysteine + pe-nme-ld-pool  (cytosol)
   Genes: Pemt

66. S-Adenosyl-L-Methionine:Phosphatidyl-N-Methylethanolamine N-Methyltransferase (HMR_0654)
   s-adenosyl-l-methionine + pe-nme-ld-pool -> H+ + s-adenosyl-l-homocysteine + phosphatidyl-n-dimethylethanolamine  (cytosol)
   Genes: Pemt

67. phospholipase A2 (phosphatidylethanolamine) (PLA2_5)
   h2o + phosphatidylethanolamine -> H+ + lysophosphatidylethanolamine + r total 2 position  (cytosol)
   Genes: Pla2g4d or Pla2g4f or Pla2g4b or Pla2g3 or Pla2g2f or LOC100761323 or Pla2g5 or Pla2g10 or Pla2g2d or Pla2g2e or Pla2g2a

68. Lysophospholipase (HMR_0645)
   h2o + lysophosphatidylethanolamine -> H+ + r total 2 position + sn-glycerol-3-pe  (cytosol)
   Genes: Lypla2 or Pnpla6 or Pla2g15 or Pla2g4a or Pnpla7 or Pnpla8 or Plb1 or Aspg or Clcf1

69. Sn-Glycero-3-Phosphoethanolamine Glycerophosphohydrolase (HMR_0646)
   h2o + sn-glycerol-3-pe -> H+ + glycerol 3-phosphate + ethanolamine  (cytosol)
   Genes: Gpcpd1

70. Lysophosphatidylethanolamine acyltransferase (LPEAT)
   lysophosphatidylethanolamine + rtotalcoa c -> CoA + phosphatidylethanolamine  (cytosol)
   Genes: Lpcat2 or Lpcat3 or LOC103161085 or Lpcat4

71. BiGGRxn49
   H+ + phosphatidylserine <-> co2 + phosphatidylethanolamine  (cytosol)
   Genes: Pisd

72. Sphinganine 1-phosphate aldolase (r0537)
   ethanolamine phosphate c2h7no4p + hexadecanal c16h32o -> sphinganine 1 phosphate c18h39no5p  (cytosol)
   Genes: Sgpl1

73. phospholipase A2 (phosphatidylserine) (PLA2_3)
   h2o + phosphatidylserine -> H+ + r total 2 position + lysophosphatidylserine  (cytosol)
   Genes: Ddhd1 or Pla1a

74. Lysophosphatidylserine acyltransferase (LPSAT)
   rtotalcoa c + lysophosphatidylserine -> CoA + phosphatidylserine  (cytosol)
   Genes: Lpcat3 or Lpcat4 or Mboat1

75. Glycerophosphocholine Phosphodiesterase (GPDDACHOL)
   h2o + sn-glycero-3-phosphocholine -> H+ + choline c5h14no + glycerol 2-phosphate  (cytosol)
   Genes: Gpcpd1

76. Hydroxy alkyl chain synthasis (R10104)
   2 H+ + 2 NADPH + rtotalcoa <-> CoA + 2 NADP+ + hydroxy alkyl chain  (peroxisome)

77. alkylglycerone phosphate synthase (AGPSx)
   Dihydroxyacetone phosphate acyl ester + hydroxy alkyl chain -> H+ + 1-alkyldihydroxyacetone phosphate + rtotal  (peroxisome)
   Genes: Agps

78. dilysocardiolipin acyltransferase (DLCLAT)
   H+ + rtotalcoa c + 2,2'-dilysocardiolipin -> CoA + monolysocardiolipin  (cytosol)
   Genes: Lclat1

79. phospholipase A2 (monolysocardiolipin) (PLA2_8)
   h2o + monolysocardiolipin -> 2 H+ + r total 2 position + 2,2'-dilysocardiolipin  (cytosol)
   Genes: Pla2g4a or Pla2g4c or Pla2g4d or Pla2g4e or Pla2g4f or Pla2g6 or Pnpla1 or Pla2g4b

80. alkaline phosphatase (ALKP), EC 3.1.3, 3.1.3.1, 3.1.3.2
   h2o + dihydroxyacetone phosphate -> phosphate + glycerone, dihydroxyacetone  (cytosol)
   Genes: LOC100751774 or Alpl or LOC100751196 or LOC113833527 or LOC100750903

81. dihydroxyacetone kinase (DHAK), EC 2.7.1.29
   atp c10h12n5o13p3 + glycerone, dihydroxyacetone -> H+ + adp c10h12n5o10p2 + dihydroxyacetone phosphate  (cytosol)
   Genes: Tkfc

Genes: Gpd1, Gpd1l, Pemt, Gk5, Gpcpd1, Pgs1, Crls1, Lcat, Pld1, Pld3, Pld2, Pld4, Lypla2, Pnpla6, Pla2g15, Pla2g4a, Pnpla7, Pnpla8, Plb1, Aspg, Clcf1, LOC100758702, Far1, Agps, Cept1, Selenoi, Lpcat2, Lpcat3, LOC103161085, Lpcat4, Tkfc, Lypla1, LOC100759021, Pafah2, LOC100774126, Pafah1b3, Pafah1b1, LOC100768815, Lpgat1, Pcyt2, Ptpmt1, LOC100750926, Pip5k1a, Pip5k1c, Pi4kb, Pi4k2a, Pi4ka, Pla2g4c, Pla2g4d, Pla2g4e, Pla2g4f, Pla2g6, Pnpla1, LOC100768312, Pla2g4b, Pla2g5, Pla2g12a, Pla2g2f, Pla2g2d, Pla2g10, Pla2g2e, Pla2g2a, Pla2g3, Pisd, Ptdss1, LOC100763873, Ptdss2, Akr1a1, Agk, Agpat5, Gpat2, Agpat4, Abhd5, Mboat2, Gpat3, Agpat2, Agpat1, Agpat3, Lclat1, Ctsa, Glb1, Galns, Neu1, Psap, Gm2a, Gla, Gde1, Gdpd2, Hexa, LOC100756951, LOC100756663, LOC100766960, Plpp3, Plpp1, Plpp2, Plpp5, Plpp7, Mboat1, Mboat7, Ddhd1, Pla1a, LOC100761323, Sgpl1, Gpam, Gpat4, LOC100751774, Alpl, LOC100751196, LOC113833527, LOC100750903, Cdipt, Cds1, Cds2, Chpt1, Pcyt1a, Pcyt1b, Etnk2, Etnk1, Chkb, Chka